Vitamin B6 metabolism in an organism or community that the file does not name
Subsystem of Leaf272 (apachecolab/GEM-Generation-Pipeline), a genome-scale metabolic model of an organism or community that the file does not name. It holds 7 reactions and 5 genes.

reaction | equation | compartment | EC | gene rule | PMID
Pyridoxal-5-phosphate synthase | Glyceraldehyde 3-phosphate + L-Glutamine + Alpha-D-Ribose 5-phosphate -> L-Glutamate + 3 H_2O + H+ + Phosphate + Pyridoxal 5'-phosphate | cytosol | - | WP_056555068.1 and WP_235497782.1 | -
Pyridoxamine 5'-phosphate oxidase | H_2O + O_2 + Pyridoxamine 5'-phosphate -> Hydrogen peroxide + Ammonium + Pyridoxal 5'-phosphate | cytosol | 1.4.3.5 | WP_056574745.1 | -
Pyridoxal 5-phosphate phosphatase | H_2O + Pyridoxal 5'-phosphate -> Phosphate + Pyridoxal | cytosol | 3.1.3.74 | WP_055961666.1 or WP_055969122.1 | -
Pyridoxine kinase | ATP + Pyridoxine -> ADP + H+ + Pyridoxine 5'-phosphate | cytosol | 2.7.1.35 | - | -
Pyridoxine 5'-phosphate oxidase | O_2 + Pyridoxine 5'-phosphate -> Hydrogen peroxide + Pyridoxal 5'-phosphate | cytosol | 1.4.3.5 | WP_056574745.1 | -
Pyridoxal oxidase | 2 Hydrogen peroxide + Pyridoxamine -> 2 H_2O + Ammonium + 0.5 O_2 + Pyridoxal | cytosol | 1.4.3.5 | WP_056574745.1 | -
Pyridoxine oxidase | O_2 + Pyridoxine -> Hydrogen peroxide + Pyridoxal | cytosol | 1.1.3.12, 1.4.3.5 | WP_056574745.1 | -